Propanoate metabolism in Haemophilus influenzae RdAW
Subsystem of AGORA2 Haemophilus influenzae RdAW, a genome-scale metabolic model of Haemophilus influenzae RdAW, version 2.01. It holds 4 reactions and 6 genes.
Reactions are grouped by the subsystem they have in other AGORA2 strains.

1. Acetoacetyl Coenzyme A:Acetate Coa-Transferase (AACOAT), EC 6.2.1.16
   Acetoacetate + ATP + CoA → Acetoacetyl-CoA + AMP + Diphosphate  (cytoplasm)
   Genes: (HICG_RS05025 or HICG_RS04280) and unknown gene

2. 2-Oxobutanoate formate lyase (OBTFL), EC 2.3.1.54
   2-Oxobutanoate + CoA → Formate + Propanoyl-CoA  (cytoplasm)
   Genes: HICG_RS04350 or HICG_RS03080

3. Phosphate acetyltransferase (PTA2), EC 2.3.1.8
   phosphate + Propanoyl-CoA → CoA + Propanoyl phosphate  (cytoplasm)
   Genes: HICG_RS02310

4. Propionate kinase (PPAKr), EC 2.7.2.1
   ADP + Propanoyl phosphate ⇌ ATP + Propionate  (cytoplasm)
   Genes: HICG_RS02315